A KEGG organism pathway
Organism: Bacillus sp. Man122 (Prokaryotes > Bacteria > Bacilli > Bacillus)
Projected from a reference pathway through KEGG orthologs, so not all of it need apply to this organism.
Only part of this genome's gene assignments is listed here.

Genes:
  cysE (MAK48_00610): serine O-acetyltransferase [K00640; EC 2.3.1.30]

Name of this pathway: Exopolysaccharide biosynthesis - Bacillus sp. Man122
KEGG pathway bacm00543
Class: Metabolism > Glycan biosynthesis and metabolism

Extracellular polysaccharides or exopolysaccharides (EPS) are diverse macromolecules synthesized by microorganisms and secreted into the surrounding environment. Major parts of biofilms for bacterial communities are formed by exopolysaccharides, such as colonic acid, alginate, Psl polysaccharide, poly-N-acetyl-glucosamine and vibrio polysaccharide. Other examples of EPSs include amylovoran and stewartan in plant-pathogenic bacteria, as well as industrially used xanthan.
